One subsystem of AGORA2 Sutterella wadsworthensis HGA0223, a genome-scale metabolic model of Sutterella wadsworthensis HGA0223, version 2.01: 110 reactions and 12 genes.

1. 2-methylpropionyl-ACPmalonyl-[acyl-carrier-protein] C-acyltransferase (decarboxylating), EC 2.3.1.41
   2-methylpropionyl-ACP,isobutyryl-ACP + H+ + Malonyl-[acyl-carrier protein] → 4-methyl-3-oxo-pentanoyl-ACP + acyl carrier protein + CO2  (cytosol)
   Genes: HMPREF1476_RS08930 and HMPREF1476_RS08950

2. 4-methyl-3-oxo-pentanoyl-ACPNADP+ oxidoreductase, EC 1.1.1.100
   4-methyl-3-oxo-pentanoyl-ACP + H+ + NADPH ⇌ 4-methyl-3-hydroxy-pentanoyl-ACP + NADP+  (cytosol)
   Genes: HMPREF1476_RS08940 or HMPREF1476_RS03745

3. acyl-[acyl-carrier-protein] synthetase  (n-C12:0), EC 6.2.1.20
   acyl carrier protein + ATP + laurate → AMP + Dodecanoyl-ACP (n-C12:0ACP) + Diphosphate  (cytosol)

4. 3-oxoacyl-[acyl-carrier-protein] synthase (n-C14:0), EC 2.3.1.41
   Dodecanoyl-ACP (n-C12:0ACP) + H+ + Malonyl-[acyl-carrier protein] → 3-Oxotetradecanoyl-[acyl-carrier protein] + acyl carrier protein + CO2  (cytosol)
   Genes: HMPREF1476_RS08930 and HMPREF1476_RS08950

5. 3-oxoacyl-[acyl-carrier-protein] reductase (n-C14:0), EC 1.1.1.100
   3-Oxotetradecanoyl-[acyl-carrier protein] + H+ + NADPH ⇌ (R)-3-Hydroxytetradecanoyl-[acyl-carrier protein] + NADP+  (cytosol)
   Genes: HMPREF1476_RS08940 or HMPREF1476_RS03745

6. 3-methylbutanoyl-ACPmalonyl-[acyl-carrier-protein] C-acyltransferase (decarboxylating), EC 2.3.1.41
   3-methylbutanoyl-ACP,isovaleryl-ACP + H+ + Malonyl-[acyl-carrier protein] → 5-methyl-3-oxo-hexanoyl-ACP + acyl carrier protein + CO2  (cytosol)
   Genes: HMPREF1476_RS08930 and HMPREF1476_RS08950

7. 5-methyl-3-oxo-hexanoyl-ACPNADP+ oxidoreductase, EC 1.1.1.100
   5-methyl-3-oxo-hexanoyl-ACP + H+ + NADPH ⇌ 5-methyl-3-hydroxy-hexanoyl-ACP + NADP+  (cytosol)
   Genes: HMPREF1476_RS08940 or HMPREF1476_RS03745

8. 5-methyl-3-hydroxy-hexanoyl-ACP hydro-lyase, EC 4.2.1.59
   5-methyl-3-hydroxy-hexanoyl-ACP → 5-methyl-trans-hex-2-enoyl-ACP + H2O  (cytosol)

9. 5-methyl-trans-hex-2-enoyl-ACPNAD+ oxidoreductase (A-specific), EC 1.3.1.9
   5-methyl-trans-hex-2-enoyl-ACP + H+ + NADH → 5-methyl-hexanoyl-ACP + NAD+  (cytosol)
   Genes: HMPREF1476_RS00910

10. 5-methyl-hexanoyl-ACPmalonyl-[acyl-carrier-protein] C-acyltransferase (decarboxylating), EC 2.3.1.41
   5-methyl-hexanoyl-ACP + H+ + Malonyl-[acyl-carrier protein] → 7-methyl-3-oxo-octanoyl-ACP + acyl carrier protein + CO2  (cytosol)
   Genes: HMPREF1476_RS08930 and HMPREF1476_RS08950

11. 7-methyl-3-oxo-octanoyl-ACPNADP+ oxidoreductase, EC 1.1.1.100
   7-methyl-3-oxo-octanoyl-ACP + H+ + NADPH ⇌ 7-methyl-3-hydroxy-octanoyl-ACP + NADP+  (cytosol)
   Genes: HMPREF1476_RS08940 or HMPREF1476_RS03745

12. 7-methyl-3-hydroxy-octanoyl-ACP hydro-lyase, EC 4.2.1.59
   7-methyl-3-hydroxy-octanoyl-ACP → 7-methyl-trans-oct-2-enoyl-ACP + H2O  (cytosol)

13. 7-methyl-trans-oct-2-enoyl-ACPNAD+ oxidoreductase (A-specific), EC 1.3.1.9
   7-methyl-trans-oct-2-enoyl-ACP + H+ + NADH → 7-methyl-octanoyl-ACP + NAD+  (cytosol)
   Genes: HMPREF1476_RS00910

14. 7-methyl-octanoyl-ACPmalonyl-[acyl-carrier-protein] C-acyltransferase (decarboxylating), EC 2.3.1.41
   7-methyl-octanoyl-ACP + H+ + Malonyl-[acyl-carrier protein] → 9-methyl-3-oxo-decanoyl-ACP + acyl carrier protein + CO2  (cytosol)
   Genes: HMPREF1476_RS08930 and HMPREF1476_RS08950

15. 9-methyl-3-oxo-decanoyl-ACPNADP+ oxidoreductase, EC 1.1.1.100
   9-methyl-3-oxo-decanoyl-ACP + H+ + NADPH ⇌ 9-methyl-3-hydroxy-decanoyl-ACP + NADP+  (cytosol)
   Genes: HMPREF1476_RS03745 or HMPREF1476_RS08940

16. 9-methyl-3-hydroxy-decanoyl-ACP hydro-lyase, EC 4.2.1.59
   9-methyl-3-hydroxy-decanoyl-ACP → 9-methyl-trans-dec-2-enoyl-ACP + H2O  (cytosol)

17. 9-methyl-trans-dec-2-enoyl-ACPNAD+ oxidoreductase (A-specific), EC 1.3.1.9
   9-methyl-trans-dec-2-enoyl-ACP + H+ + NADH → 9-methyl-decanoyl-ACP + NAD+  (cytosol)
   Genes: HMPREF1476_RS00910

18. 9-methyl-decanoyl-ACPmalonyl-[acyl-carrier-protein] C-acyltransferase (decarboxylating), EC 2.3.1.41
   9-methyl-decanoyl-ACP + H+ + Malonyl-[acyl-carrier protein] → 11-methyl-3-oxo-dodecanoyl-ACP + acyl carrier protein + CO2  (cytosol)
   Genes: HMPREF1476_RS08950 and HMPREF1476_RS08930

19. 11-methyl-3-oxo-dodecanoyl-ACPNADP+ oxidoreductase, EC 1.1.1.100
   11-methyl-3-oxo-dodecanoyl-ACP + H+ + NADPH ⇌ 11-methyl-3-hydroxy-dodecanoyl-ACP + NADP+  (cytosol)
   Genes: HMPREF1476_RS08940 or HMPREF1476_RS03745

20. 11-methyl-3-hydroxy-dodecanoyl-ACP hydro-lyase, EC 4.2.1.59
   11-methyl-3-hydroxy-dodecanoyl-ACP → 11-methyl-trans-dodec-2-enoyl-ACP + H2O  (cytosol)

21. 11-methyl-trans-dodec-2-enoyl-ACPNAD+ oxidoreductase (A-specific), EC 1.3.1.9
   11-methyl-trans-dodec-2-enoyl-ACP + H+ + NADH → 11-methyl-dodecanoyl-ACP + NAD+  (cytosol)
   Genes: HMPREF1476_RS00910

22. 11-methyl-dodecanoyl-ACPmalonyl-[acyl-carrier-protein] C-acyltransferase (decarboxylating), EC 2.3.1.41
   11-methyl-dodecanoyl-ACP + H+ + Malonyl-[acyl-carrier protein] → 13-methyl-3-oxo-tetra-decanoyl-ACP + acyl carrier protein + CO2  (cytosol)
   Genes: HMPREF1476_RS08950 and HMPREF1476_RS08930

23. 13-methyl-3-oxo-tetra-decanoyl-ACPNADP+ oxidoreductase, EC 1.1.1.100
   13-methyl-3-oxo-tetra-decanoyl-ACP + H+ + NADPH ⇌ 13-methyl-3-hydroxy-tetra-decanoyl-ACP + NADP+  (cytosol)
   Genes: HMPREF1476_RS03745 or HMPREF1476_RS08940

24. 13-methyl-3-hydroxy-tetra-decanoyl-ACP hydro-lyase, EC 4.2.1.59
   13-methyl-3-hydroxy-tetra-decanoyl-ACP → 13-methyl-trans-tetra-dec-2-enoyl-ACP + H2O  (cytosol)

25. 13-methyl-trans-tetra-dec-2-enoyl-ACPNAD+ oxidoreductase (A-specific), EC 1.3.1.9
   13-methyl-trans-tetra-dec-2-enoyl-ACP + H+ + NADH → 13-methyl-tetra-decanoyl-ACP + NAD+  (cytosol)
   Genes: HMPREF1476_RS00910

26. 13-methyl-tetra-decanoyl-ACPmalonyl-[acyl-carrier-protein] C-acyltransferase (decarboxylating), EC 2.3.1.41
   13-methyl-tetra-decanoyl-ACP + H+ + Malonyl-[acyl-carrier protein] → 15-methyl-3-oxo-hexa-decanoyl-ACP + acyl carrier protein + CO2  (cytosol)
   Genes: HMPREF1476_RS08930 and HMPREF1476_RS08950

27. 15-methyl-3-oxo-hexa-decanoyl-ACPNADP+ oxidoreductase, EC 1.1.1.100
   15-methyl-3-oxo-hexa-decanoyl-ACP + H+ + NADPH ⇌ 15-methyl-3-hydroxy-hexa-decanoyl-ACP + NADP+  (cytosol)
   Genes: HMPREF1476_RS03745 or HMPREF1476_RS08940

28. 15-methyl-3-hydroxy-hexa-decanoyl-ACP hydro-lyase, EC 4.2.1.59
   15-methyl-3-hydroxy-hexa-decanoyl-ACP → 15-methyl-trans-hexa-dec-2-enoyl-ACP + H2O  (cytosol)

29. 15-methyl-trans-hexa-dec-2-enoyl-ACPNAD+ oxidoreductase (A-specific), EC 1.3.1.9
   15-methyl-trans-hexa-dec-2-enoyl-ACP + H+ + NADH → 15-methyl-hexa-decanoyl-ACP + NAD+  (cytosol)
   Genes: HMPREF1476_RS00910

30. 4-methyl-3-oxo-hexanoyl-ACPmalonyl-[acyl-carrier-protein] C-acyltransferase (decarboxylating), EC 2.3.1.41
   2-methylbutanoyl-ACP,2-methylbutyryl-ACP + H+ + Malonyl-[acyl-carrier protein] → 4-methyl-3-oxo-hexanoyl-ACP + acyl carrier protein + CO2  (cytosol)
   Genes: HMPREF1476_RS08950 and HMPREF1476_RS08930

31. 4-methyl-3-oxo-hexanoyl-ACPNADP+ oxidoreductase, EC 1.1.1.100
   4-methyl-3-oxo-hexanoyl-ACP + H+ + NADPH ⇌ 4-methyl-3-hydroxy-hexanoyl-ACP + NADP+  (cytosol)
   Genes: HMPREF1476_RS08940 or HMPREF1476_RS03745

32. 4-methyl-3-hydroxy-hexanoyl-ACP hydro-lyase, EC 4.2.1.59
   4-methyl-3-hydroxy-hexanoyl-ACP → 4-methyl-trans-hex-2-enoyl-ACP + H2O  (cytosol)

33. 4-methyl-trans-hex-2-enoyl-ACPNAD+ oxidoreductase (A-specific), EC 1.3.1.9
   4-methyl-trans-hex-2-enoyl-ACP + H+ + NADH → 4-methyl-hexanoyl-ACP + NAD+  (cytosol)
   Genes: HMPREF1476_RS00910

34. 4-methyl-hexanoyl-ACPmalonyl-[acyl-carrier-protein] C-acyltransferase (decarboxylating), EC 2.3.1.41
   4-methyl-hexanoyl-ACP + H+ + Malonyl-[acyl-carrier protein] → 6-methyl-3-oxo-octanoyl-ACP + acyl carrier protein + CO2  (cytosol)
   Genes: HMPREF1476_RS08950 and HMPREF1476_RS08930

35. 6-methyl-3-oxo-octanoyl-ACPNADP+ oxidoreductase, EC 1.1.1.100
   6-methyl-3-oxo-octanoyl-ACP + H+ + NADPH ⇌ 6-methyl-3-hydroxy-octanoyl-ACP + NADP+  (cytosol)
   Genes: HMPREF1476_RS08940 or HMPREF1476_RS03745

36. 6-methyl-3-hydroxy-octanoyl-ACP hydro-lyase, EC 4.2.1.59
   6-methyl-3-hydroxy-octanoyl-ACP → 6-methyl-trans-oct-2-enoyl-ACP + H2O  (cytosol)

37. 6-methyl-trans-oct-2-enoyl-ACPNAD+ oxidoreductase (A-specific), EC 1.3.1.9
   6-methyl-trans-oct-2-enoyl-ACP + H+ + NADH → 6-methyl-octanoyl-ACP + NAD+  (cytosol)
   Genes: HMPREF1476_RS00910

38. 6-methyl-octanoyl-ACPmalonyl-[acyl-carrier-protein] C-acyltransferase (decarboxylating), EC 2.3.1.41
   6-methyl-octanoyl-ACP + H+ + Malonyl-[acyl-carrier protein] → 8-methyl-3-oxo-decanoyl-ACP + acyl carrier protein + CO2  (cytosol)
   Genes: HMPREF1476_RS08930 and HMPREF1476_RS08950

39. 8-methyl-3-oxo-decanoyl-ACPNADP+ oxidoreductase, EC 1.1.1.100
   8-methyl-3-oxo-decanoyl-ACP + H+ + NADPH ⇌ 8-methyl-3-hydroxy-decanoyl-ACP + NADP+  (cytosol)
   Genes: HMPREF1476_RS03745 or HMPREF1476_RS08940

40. 8-methyl-3-hydroxy-decanoyl-ACP hydro-lyase, EC 4.2.1.59
   8-methyl-3-hydroxy-decanoyl-ACP → 8-methyl-trans-dec-2-enoyl-ACP + H2O  (cytosol)

41. 8-methyl-trans-dec-2-enoyl-ACPNAD+ oxidoreductase (A-specific), EC 1.3.1.9
   8-methyl-trans-dec-2-enoyl-ACP + H+ + NADH → 8-methyl-decanoyl-ACP + NAD+  (cytosol)
   Genes: HMPREF1476_RS00910

42. 8-methyl-decanoyl-ACPmalonyl-[acyl-carrier-protein] C-acyltransferase (decarboxylating), EC 2.3.1.41
   8-methyl-decanoyl-ACP + H+ + Malonyl-[acyl-carrier protein] → 10-methyl-3-oxo-dodecanoyl-ACP + acyl carrier protein + CO2  (cytosol)
   Genes: HMPREF1476_RS08950 and HMPREF1476_RS08930

43. 10-methyl-3-oxo-dodecanoyl-ACPNADP+ oxidoreductase, EC 1.1.1.100
   10-methyl-3-oxo-dodecanoyl-ACP + H+ + NADPH ⇌ 10-methyl-3-hydroxy-dodecanoyl-ACP + NADP+  (cytosol)
   Genes: HMPREF1476_RS08940 or HMPREF1476_RS03745

44. 10-methyl-3-hydroxy-dodecanoyl-ACP hydro-lyase, EC 4.2.1.59
   10-methyl-3-hydroxy-dodecanoyl-ACP → 10-methyl-trans-dodec-2-enoyl-ACP + H2O  (cytosol)

45. 10-methyl-trans-dodec-2-enoyl-ACPNAD+ oxidoreductase (A-specific), EC 1.3.1.9
   10-methyl-trans-dodec-2-enoyl-ACP + H+ + NADH → 10-methyl-dodecanoyl-ACP + NAD+  (cytosol)
   Genes: HMPREF1476_RS00910

46. 10-methyl-dodecanoyl-ACPmalonyl-[acyl-carrier-protein] C-acyltransferase (decarboxylating), EC 2.3.1.41
   10-methyl-dodecanoyl-ACP + H+ + Malonyl-[acyl-carrier protein] → 12-methyl-3-oxo-tetra-decanoyl-ACP + acyl carrier protein + CO2  (cytosol)
   Genes: HMPREF1476_RS08930 and HMPREF1476_RS08950

47. 12-methyl-3-oxo-tetra-decanoyl-ACPNADP+ oxidoreductase, EC 1.1.1.100
   12-methyl-3-oxo-tetra-decanoyl-ACP + H+ + NADPH ⇌ 12-methyl-3-hydroxy-tetra-decanoyl-ACP + NADP+  (cytosol)
   Genes: HMPREF1476_RS08940 or HMPREF1476_RS03745

48. 12-methyl-3-hydroxy-tetra-decanoyl-ACP hydro-lyase, EC 4.2.1.59
   12-methyl-3-hydroxy-tetra-decanoyl-ACP → 12-methyl-trans-tetra-dec-2-enoyl-ACP + H2O  (cytosol)

49. 12-methyl-trans-tetra-dec-2-enoyl-ACPNAD+ oxidoreductase (A-specific), EC 1.3.1.9
   12-methyl-trans-tetra-dec-2-enoyl-ACP + H+ + NADH → 12-methyl-tetra-decanoyl-ACP + NAD+  (cytosol)
   Genes: HMPREF1476_RS00910

50. 12-methyl-tetra-decanoyl-ACPmalonyl-[acyl-carrier-protein] C-acyltransferase (decarboxylating), EC 2.3.1.41
   12-methyl-tetra-decanoyl-ACP + H+ + Malonyl-[acyl-carrier protein] → 14-methyl-3-oxo-hexa-decanoyl-ACP + acyl carrier protein + CO2  (cytosol)
   Genes: HMPREF1476_RS08930 and HMPREF1476_RS08950

51. 14-methyl-3-oxo-hexa-decanoyl-ACPNADP+ oxidoreductase, EC 1.1.1.100
   14-methyl-3-oxo-hexa-decanoyl-ACP + H+ + NADPH ⇌ 14-methyl-3-hydroxy-hexa-decanoyl-ACP + NADP+  (cytosol)
   Genes: HMPREF1476_RS08940 or HMPREF1476_RS03745

52. 14-methyl-3-hydroxy-hexa-decanoyl-ACP hydro-lyase, EC 4.2.1.59
   14-methyl-3-hydroxy-hexa-decanoyl-ACP → 14-methyl-trans-hexa-dec-2-enoyl-ACP + H2O  (cytosol)

53. 14-methyl-trans-hexa-dec-2-enoyl-ACPNAD+ oxidoreductase (A-specific), EC 1.3.1.9
   14-methyl-trans-hexa-dec-2-enoyl-ACP + H+ + NADH → 14-methyl-hexa-decanoyl-ACP + NAD+  (cytosol)
   Genes: HMPREF1476_RS00910

54. enoyl-[acyl-carrier-protein] reductase (NADH) (n-C10:0), EC 1.3.1.9
   H+ + NADH + trans-Dec-2-enoyl-[acyl-carrier protein] → Decanoyl-ACP (n-C10:0ACP) + NAD+  (cytosol)
   Genes: HMPREF1476_RS00910

55. 3-oxoacyl-[acyl-carrier-protein] synthase (n-C12:0), EC 2.3.1.41
   Decanoyl-ACP (n-C10:0ACP) + H+ + Malonyl-[acyl-carrier protein] → 3-Oxododecanoyl-[acyl-carrier protein] + acyl carrier protein + CO2  (cytosol)
   Genes: HMPREF1476_RS08930 and HMPREF1476_RS08950

56. 3-oxoacyl-[acyl-carrier-protein] reductase (n-C12:0), EC 1.1.1.100
   3-Oxododecanoyl-[acyl-carrier protein] + H+ + NADPH ⇌ (R)-3-Hydroxydodecanoyl-[acyl-carrier protein] + NADP+  (cytosol)
   Genes: HMPREF1476_RS08940 or HMPREF1476_RS03745

57. 10-methyl-trans-undec-2-enoyl-ACPNAD+ oxidoreductase (A-specific), EC 1.3.1.9
   10-methyl-trans-undec-2-enoyl-ACP + H+ + NADH → 10-methyl-undecanoyl-ACP + NAD+  (cytosol)
   Genes: HMPREF1476_RS00910

58. 10-methyl-undecanoyl-ACPmalonyl-[acyl-carrier-protein] C-acyltransferase (decarboxylating), EC 2.3.1.41
   10-methyl-undecanoyl-ACP + H+ + Malonyl-[acyl-carrier protein] → 12-methyl-3-oxo-tridecanoyl-ACP + acyl carrier protein + CO2  (cytosol)
   Genes: HMPREF1476_RS08950 and HMPREF1476_RS08930

59. 12-methyl-3-oxo-tridecanoyl-ACPNADP+ oxidoreductase, EC 1.1.1.100
   12-methyl-3-oxo-tridecanoyl-ACP + H+ + NADPH ⇌ 12-methyl-3-hydroxy-tridecanoyl-ACP + NADP+  (cytosol)
   Genes: HMPREF1476_RS08940 or HMPREF1476_RS03745

60. enoyl-[acyl-carrier-protein] reductase (NADH) (n-C12:0), EC 1.3.1.9
   H+ + NADH + trans-Dodec-2-enoyl-[acyl-carrier protein] → Dodecanoyl-ACP (n-C12:0ACP) + NAD+  (cytosol)
   Genes: HMPREF1476_RS00910

61. 12-methyl-trans-tridec-2-enoyl-ACPNAD+ oxidoreductase (A-specific), EC 1.3.1.9
   12-methyl-trans-tridec-2-enoyl-ACP + H+ + NADH → 12-methyl-tridecanoyl-ACP + NAD+  (cytosol)
   Genes: HMPREF1476_RS00910

62. 12-methyl-tridecanoyl-ACPmalonyl-[acyl-carrier-protein] C-acyltransferase (decarboxylating), EC 2.3.1.41
   12-methyl-tridecanoyl-ACP + H+ + Malonyl-[acyl-carrier protein] → 14-methyl-3-oxo-pentadecanoyl-ACP + acyl carrier protein + CO2  (cytosol)
   Genes: HMPREF1476_RS08950 and HMPREF1476_RS08930

63. 14-methyl-3-oxo-pentadecanoyl-ACPNADP+ oxidoreductase, EC 1.1.1.100
   14-methyl-3-oxo-pentadecanoyl-ACP + H+ + NADPH ⇌ 14-methyl-3-hydroxy-pentadecanoyl-ACP + NADP+  (cytosol)
   Genes: HMPREF1476_RS08940 or HMPREF1476_RS03745

64. enoyl-[acyl-carrier-protein] reductase (NADH) (n-C14:0), EC 1.3.1.9
   H+ + NADH + trans-Tetradec-2-enoyl-[acyl-carrier protein] → Myristoyl-ACP (n-C14:0ACP) + NAD+  (cytosol)
   Genes: HMPREF1476_RS00910

65. 3-oxoacyl-[acyl-carrier-protein] synthase (n-C16:0), EC 2.3.1.41
   H+ + Malonyl-[acyl-carrier protein] + Myristoyl-ACP (n-C14:0ACP) → 3-Oxohexadecanoyl-[acyl-carrier protein] + acyl carrier protein + CO2  (cytosol)
   Genes: HMPREF1476_RS08950 and HMPREF1476_RS08930

66. 3-oxoacyl-[acyl-carrier-protein] reductase (n-C16:0), EC 1.1.1.100
   3-Oxohexadecanoyl-[acyl-carrier protein] + H+ + NADPH ⇌ R-3-hydroxypalmitoyl-[acyl-carrier protein] + NADP+  (cytosol)
   Genes: HMPREF1476_RS08940 or HMPREF1476_RS03745

67. 14-methyl-trans-pentadec-2-enoyl-ACPNAD+ oxidoreductase (A-specific), EC 1.3.1.9
   14-methyl-trans-pentadec-2-enoyl-ACP + H+ + NADH → 14-methyl-pentadecanoyl-ACP + NAD+  (cytosol)
   Genes: HMPREF1476_RS00910

68. enoyl-[acyl-carrier-protein] reductase (NADH) (n-C16:0), EC 1.3.1.9
   H+ + NADH + trans-Hexadec-2-enoyl-[acyl-carrier protein] → NAD+ + Palmitoyl-ACP (n-C16:0ACP)  (cytosol)
   Genes: HMPREF1476_RS00910

69. 3-oxoacyl-[acyl-carrier-protein] synthase (n-C18:0), EC 2.3.1.41
   H+ + Malonyl-[acyl-carrier protein] + Palmitoyl-ACP (n-C16:0ACP) → 3-Oxooctadecanoyl-[acyl-carrier protein] + acyl carrier protein + CO2  (cytosol)
   Genes: HMPREF1476_RS08950 and HMPREF1476_RS08930

70. 3-oxoacyl-[acyl-carrier-protein] reductase (n-C18:0), EC 1.1.1.100
   3-Oxooctadecanoyl-[acyl-carrier protein] + H+ + NADPH ⇌ (R)-3-Hydroxyoctadecanoyl-[acyl-carrier protein] + NADP+  (cytosol)
   Genes: HMPREF1476_RS08940 or HMPREF1476_RS03745

71. enoyl-[acyl-carrier-protein] reductase (NADH) (n-C18:0), EC 1.3.1.9
   H+ + NADH + trans-octadec-2-enoyl-[acyl-carrier protein] → NAD+ + Octadecanoyl-ACP (n-C18:0ACP)  (cytosol)
   Genes: HMPREF1476_RS00910

72. enoyl-[acyl-carrier-protein] reductase (NADH) (n-C4:0), EC 1.3.1.9
   But-2-enoyl-[acyl-carrier protein] + H+ + NADH → Butyryl-ACP (n-C4:0ACP) + NAD+  (cytosol)
   Genes: HMPREF1476_RS00910

73. 3-oxoacyl-[acyl-carrier-protein] synthase (n-C6:0), EC 2.3.1.41
   Butyryl-ACP (n-C4:0ACP) + H+ + Malonyl-[acyl-carrier protein] → 3-Oxohexanoyl-[acyl-carrier protein] + acyl carrier protein + CO2  (cytosol)
   Genes: HMPREF1476_RS08950 and HMPREF1476_RS08930

74. 3-oxoacyl-[acyl-carrier-protein] reductase (n-C6:0), EC 1.1.1.100
   3-Oxohexanoyl-[acyl-carrier protein] + H+ + NADPH ⇌ (R)-3-Hydroxyhexanoyl-[acyl-carrier protein] + NADP+  (cytosol)
   Genes: HMPREF1476_RS08940 or HMPREF1476_RS03745

75. 4-methyl-trans-pent-2-enoyl-ACPNAD+ oxidoreductase (A-specific), EC 1.3.1.9
   4-methyl-trans-pent-2-enoyl-ACP + H+ + NADH → 4-methyl-pentanoyl-ACP + NAD+  (cytosol)
   Genes: HMPREF1476_RS00910

76. 4-methyl-pentanoyl-ACPmalonyl-[acyl-carrier-protein] C-acyltransferase (decarboxylating), EC 2.3.1.41
   4-methyl-pentanoyl-ACP + H+ + Malonyl-[acyl-carrier protein] → 6-methyl-3-oxo-heptanoyl-ACP + acyl carrier protein + CO2  (cytosol)
   Genes: HMPREF1476_RS08950 and HMPREF1476_RS08930

77. 6-methyl-3-oxo-heptanoyl-ACPNADP+ oxidoreductase, EC 1.1.1.100
   6-methyl-3-oxo-heptanoyl-ACP + H+ + NADPH ⇌ 6-methyl-3-hydroxy-heptanoyl-ACP + NADP+  (cytosol)
   Genes: HMPREF1476_RS03745 or HMPREF1476_RS08940

78. enoyl-[acyl-carrier-protein] reductase (NADH) (n-C6:0), EC 1.3.1.9
   H+ + NADH + trans-Hex-2-enoyl-[acyl-carrier protein] → Hexanoyl-ACP (n-C6:0ACP) + NAD+  (cytosol)
   Genes: HMPREF1476_RS00910

79. 3-oxoacyl-[acyl-carrier-protein] synthase (n-C8:0), EC 2.3.1.41
   H+ + Hexanoyl-ACP (n-C6:0ACP) + Malonyl-[acyl-carrier protein] → 3-Oxooctanoyl-[acyl-carrier protein] + acyl carrier protein + CO2  (cytosol)
   Genes: HMPREF1476_RS08950 and HMPREF1476_RS08930

80. 3-oxoacyl-[acyl-carrier-protein] reductase (n-C8:0), EC 1.1.1.100
   3-Oxooctanoyl-[acyl-carrier protein] + H+ + NADPH ⇌ (R)-3-Hydroxyoctanoyl-[acyl-carrier protein] + NADP+  (cytosol)
   Genes: HMPREF1476_RS03745 or HMPREF1476_RS08940

81. 6-methyl-trans-hept-2-enoyl-ACPNAD+ oxidoreductase (A-specific), EC 1.3.1.9
   6-methyl-trans-hept-2-enoyl-ACP + H+ + NADH → 6-methyl-heptanoyl-ACP + NAD+  (cytosol)
   Genes: HMPREF1476_RS00910

82. 6-methyl-heptanoyl-ACPmalonyl-[acyl-carrier-protein] C-acyltransferase (decarboxylating), EC 2.3.1.41
   6-methyl-heptanoyl-ACP + H+ + Malonyl-[acyl-carrier protein] → 8-methyl-3-oxo-nonanoyl-ACP + acyl carrier protein + CO2  (cytosol)
   Genes: HMPREF1476_RS08950 and HMPREF1476_RS08930

83. 8-methyl-3-oxo-nonanoyl-ACPNADP+ oxidoreductase, EC 1.1.1.100
   8-methyl-3-oxo-nonanoyl-ACP + H+ + NADPH ⇌ 8-methyl-3-hydroxy-nonanoyl-ACP + NADP+  (cytosol)
   Genes: HMPREF1476_RS08940 or HMPREF1476_RS03745

84. enoyl-[acyl-carrier-protein] reductase (NADH) (n-C8:0), EC 1.3.1.9
   H+ + NADH + trans-Oct-2-enoyl-[acyl-carrier protein] → NAD+ + Octanoyl-ACP (n-C8:0ACP)  (cytosol)
   Genes: HMPREF1476_RS00910

85. 3-oxoacyl-[acyl-carrier-protein] synthase (n-C10:0), EC 2.3.1.41
   H+ + Malonyl-[acyl-carrier protein] + Octanoyl-ACP (n-C8:0ACP) → 3-Oxodecanoyl-[acyl-carrier protein] + acyl carrier protein + CO2  (cytosol)
   Genes: HMPREF1476_RS08950 and HMPREF1476_RS08930

86. 3-oxoacyl-[acyl-carrier-protein] reductase (n-C10:0), EC 1.1.1.100
   3-Oxodecanoyl-[acyl-carrier protein] + H+ + NADPH ⇌ (R)-3-Hydroxydecanoyl-[acyl-carrier protein] + NADP+  (cytosol)
   Genes: HMPREF1476_RS08940 or HMPREF1476_RS03745

87. 8-methyl-trans-non-2-enoyl-ACPNAD+ oxidoreductase (A-specific), EC 1.3.1.9
   8-methyl-trans-non-2-enoyl-ACP + H+ + NADH → 8-methyl-nonanoyl-ACP + NAD+  (cytosol)
   Genes: HMPREF1476_RS00910

88. 8-methyl-nonanoyl-ACPmalonyl-[acyl-carrier-protein] C-acyltransferase (decarboxylating), EC 2.3.1.41
   8-methyl-nonanoyl-ACP + H+ + Malonyl-[acyl-carrier protein] → 10-methyl-3-oxo-undecanoyl-ACP + acyl carrier protein + CO2  (cytosol)
   Genes: HMPREF1476_RS08930 and HMPREF1476_RS08950

89. 10-methyl-3-oxo-undecanoyl-ACPNADP+ oxidoreductase, EC 1.1.1.100
   10-methyl-3-oxo-undecanoyl-ACP + H+ + NADPH ⇌ 10-methyl-3-hydroxy-undecanoyl-ACP + NADP+  (cytosol)
   Genes: HMPREF1476_RS03745 or HMPREF1476_RS08940

90. 3-hydroxyacyl-CoA dehydratase (3-hydroxybutanoyl-CoA), EC 4.2.1.17
   (S)-3-hydroxybutanoyl-CoA(4-) ⇌ crotonoyl-CoA(4-) + H2O  (cytosol)
   Genes: I6J16_RS11215 [WP_005429422.1] or HMPREF1476_RS10780

91. 3-hydroxyacyl-CoA dehydratase (3-hydroxyisobutyryl-CoA), EC 4.2.1.17
   2-Methylprop-2-enoyl-CoA + H2O → (S)-3-Hydroxyisobutyryl-CoA  (cytosol)
   Genes: I6J16_RS11215 [WP_005429422.1] or HMPREF1476_RS10780

92. 3-hydroxyacyl-CoA dehydratase (3-hydroxyoctanoyl-CoA), EC 4.2.1.17
   (S)-3-Hydroxyoctanoyl-CoA ⇌ H2O + trans-Oct-2-enoyl-CoA  (cytosol)
   Genes: I6J16_RS11215 [WP_005429422.1] or HMPREF1476_RS10780

93. 3-hydroxyacyl-CoA dehydratase (3-hydroxydecanoyl-CoA), EC 4.2.1.17
   (S)-3-Hydroxydecanoyl-CoA ⇌ trans-Dec-2-enoyl-CoA + H2O  (cytosol)
   Genes: HMPREF1476_RS10780 or I6J16_RS11215 [WP_005429422.1]

94. 3-hydroxyacyl-CoA dehydratase (3-hydroxydodecanoyl-CoA), EC 4.2.1.17
   (S)-3-Hydroxydodecanoyl-CoA ⇌ trans-Dodec-2-enoyl-CoA + H2O  (cytosol)
   Genes: I6J16_RS11215 [WP_005429422.1] or HMPREF1476_RS10780

95. 3-hydroxyacyl-CoA dehydratase (3-hydroxytetradecanoyl-CoA), EC 4.2.1.17
   (S)-3-Hydroxytetradecanoyl-CoA ⇌ H2O + trans-Tetradec-2-enoyl-CoA  (cytosol)
   Genes: I6J16_RS11215 [WP_005429422.1] or HMPREF1476_RS10780

96. 3-hydroxyacyl-CoA dehydratase (3-hydroxyhexadecanoyl-CoA), EC 4.2.1.17
   (S)-3-Hydroxyhexadecanoyl-CoA ⇌ H2O + trans-Hexadec-2-enoyl-CoA  (cytosol)
   Genes: HMPREF1476_RS10780 or I6J16_RS11215 [WP_005429422.1]

97. 2-Methylprop-2-enoyl-CoA (2-Methylbut-2-enoyl-CoA), EC 4.2.1.17
   2-methylcrotonoyl-CoA(4-) + H2O ⇌ (2S,3S)-3-hydroxy-2-methylbutanoyl-CoA(4-)  (cytosol)
   Genes: HMPREF1476_RS10780 or I6J16_RS11215 [WP_005429422.1]

98. Fatty-Acid- Coenzyme A Ligase (Tetradecanoate), EC 6.2.1.3
   ATP + CoA + tetradecanoate (n-C14:0) → AMP + Diphosphate + Tetradecanoyl-CoA (n-C14:0CoA)  (cytosol)
   Genes: HMPREF1476_RS11170 or I6J16_RS11700 [WP_016475145.1] or HMPREF1476_RS02035 or HMPREF1476_RS10300 or HMPREF1476_RS02040

99. C160 Fatty Acid Activation, EC 6.2.1.3
   ATP + CoA + Hexadecanoate (n-C16:0) → AMP + Palmitoyl-CoA (n-C16:0CoA) + Diphosphate  (cytosol)
   Genes: I6J16_RS11700 [WP_016475145.1] or HMPREF1476_RS10300 or HMPREF1476_RS02035 or HMPREF1476_RS02040 or HMPREF1476_RS11170

100. Fatty-Acid- Coenzyme A Ligase (Hexadecenoate)
   ATP + CoA + Hexadecenoate (n-C16:1) ⇌ AMP + Hexadecenoyl-CoA (n-C16:1CoA) + Diphosphate  (cytosol)
   Genes: I6J16_RS11700 [WP_016475145.1] or HMPREF1476_RS02040 or HMPREF1476_RS10300 or HMPREF1476_RS02035 or HMPREF1476_RS11170

101. C180 Fatty Acid Activation, EC 6.2.1.3
   ATP + CoA + octadecanoate (n-C18:0) → AMP + Diphosphate + Stearoyl-CoA (n-C18:0CoA)  (cytosol)
   Genes: HMPREF1476_RS10300 or HMPREF1476_RS02040 or HMPREF1476_RS02035 or I6J16_RS11700 [WP_016475145.1] or HMPREF1476_RS11170

102. C181 Fatty Acid Activation, EC 6.2.1.3
   ATP + CoA + octadecenoate (n-C18:1) → AMP + Octadecenoyl-CoA (n-C18:1CoA) + Diphosphate  (cytosol)
   Genes: HMPREF1476_RS02040 or HMPREF1476_RS10300 or HMPREF1476_RS02035 or I6J16_RS11700 [WP_016475145.1] or HMPREF1476_RS11170

103. fatty-acid--CoA ligase (ANTEISO15), EC 6.2.1.3
   ATP + CoA + Fatty acid (Anteiso-C15:0) ⇌ fa4coa,Anteiso-C15:0 CoA Anteisopentadecanoyl-CoA + AMP + Diphosphate  (cytosol)
   Genes: HMPREF1476_RS11170 or HMPREF1476_RS02035 or HMPREF1476_RS10300 or HMPREF1476_RS02040 or I6J16_RS11700 [WP_016475145.1]

104. fatty-acid--CoA ligase (ANTEISO17), EC 6.2.1.3
   ATP + CoA + Fatty acid (Anteiso-C17:0) ⇌ fa12coa,Anteiso-C17:0 CoA Anteisoheptadecanoyl-CoA + AMP + Diphosphate  (cytosol)
   Genes: I6J16_RS11700 [WP_016475145.1] or HMPREF1476_RS02035 or HMPREF1476_RS10300 or HMPREF1476_RS02040 or HMPREF1476_RS11170

105. fatty-acid--CoA ligase (ISO14), EC 6.2.1.3
   ATP + CoA + Fatty acid (Iso-C14:0) ⇌ AMP + fa1coa,Iso-C14:0 CoA Isotetradecanoyl-CoA + Diphosphate  (cytosol)
   Genes: I6J16_RS11700 [WP_016475145.1] or HMPREF1476_RS02040 or HMPREF1476_RS10300 or HMPREF1476_RS02035 or HMPREF1476_RS11170

106. fatty-acid--CoA ligase (ISO15), EC 6.2.1.3
   ATP + CoA + Fatty acid (Iso-C15:0) ⇌ AMP + fa3coa,Iso-C15:0 CoA Isopentadecanoyl-CoA + Diphosphate  (cytosol)
   Genes: HMPREF1476_RS11170 or I6J16_RS11700 [WP_016475145.1] or HMPREF1476_RS10300 or HMPREF1476_RS02035 or HMPREF1476_RS02040

107. fatty-acid--CoA ligase (ISO16), EC 6.2.1.3
   ATP + CoA + Fatty acid (iso-C16:0) ⇌ AMP + fa6coa,Iso-C16:0 CoA Isohexadecanoyl-CoA + Diphosphate  (cytosol)
   Genes: HMPREF1476_RS10300 or HMPREF1476_RS02035 or HMPREF1476_RS02040 or I6J16_RS11700 [WP_016475145.1] or HMPREF1476_RS11170

108. fatty-acid--CoA ligase (ISO17), EC 6.2.1.3
   ATP + CoA + Fatty acid (Iso-C17:0) ⇌ AMP + fa11coa, Iso-C17:0 CoA Isoheptadecanoyl-CoA + Diphosphate  (cytosol)
   Genes: I6J16_RS11700 [WP_016475145.1] or HMPREF1476_RS02035 or HMPREF1476_RS10300 or HMPREF1476_RS02040 or HMPREF1476_RS11170

109. beta-ketoacyl-ACP synthase, EC 2.3.1.41
   Acetyl-ACP + H+ + Malonyl-[acyl-carrier protein] → acyl carrier protein + Acetoacetyl-ACP + CO2  (cytosol)
   Genes: HMPREF1476_RS08950 and HMPREF1476_RS08930

110. 3-oxoacyl-[acyl-carrier-protein] reductase (n-C4:0), EC 1.1.1.100
   Acetoacetyl-ACP + H+ + NADPH ⇌ (3R)-3-Hydroxyacyl-[acyl-carrier protein] + NADP+  (cytosol)
   Genes: HMPREF1476_RS08940 or HMPREF1476_RS03745

Subsystem: Fatty acid synthesis